A KEGG organism pathway
Organism: Bradyrhizobium sp. I71 (Prokaryotes > Bacteria > Alphaproteobacteria > Bradyrhizobium)
Derived from the reference map by orthology, which does not show that the pathway is active here.
Only part of this genome's gene assignments is listed here.

Reactions:
* (2R)-3-Sulfolactate <=> 3-Sulfopyruvate. (2R)-3-Sulfolactate + NAD+ <=> 3-Sulfopyruvate + NADH + H+ (R07136, EC 1.1.1.37). Catalysed by malate dehydrogenase: mdh (FJV43_17730).

This pathway is Sulfoquinovose metabolism - Bradyrhizobium sp. I71.
KEGG pathway brai00566
